One subsystem of ecModel_batch (SysBioChalmers/EnzymeConstrained_humanModels), a genome-scale metabolic model of Homo sapiens: 155 reactions and 9 genes.

1. (arm)
   hexacosenoyl-CoA + O2 → pmet_HMR_3326  (peroxisome)
   Genes: ACOX3 or ACOX1

2. (No1)
   12.8601 prot_O15254 [extracellular] + pmet_HMR_3326 [peroxisome] → H2O2 [peroxisome] + trans,cis-2,17-hexacosadienoyl-CoA [peroxisome]
   Genes: ACOX3

3. (arm)
   H2O + trans,cis-2,17-hexacosadienoyl-CoA → pmet_HMR_3327  (peroxisome)
   Genes: HADHA or EHHADH or ECI1 or ECI2

4. (No1)
   2.3837e-06 prot_P40939 [extracellular] + pmet_HMR_3327 [peroxisome] → 3(S)-hydroxy-hexacosenoyl-CoA [peroxisome]
   Genes: HADHA

5. (arm)
   3(S)-hydroxy-hexacosenoyl-CoA + NAD+ → pmet_HMR_3328  (peroxisome)
   Genes: ACAA1 or EHHADH or HSD17B4

6. (No1)
   1.8769e-05 prot_P09110 [extracellular] + pmet_HMR_3328 [peroxisome] → 3-oxo-hexacosenoyl-CoA [peroxisome] + H+ [peroxisome] + NADH [peroxisome]
   Genes: ACAA1

7. (arm)
   3-oxo-hexacosenoyl-CoA + CoA → pmet_HMR_3329  (peroxisome)
   Genes: ACAA1 or MYO5B

8. (No1)
   1.8769e-05 prot_P09110 [extracellular] + pmet_HMR_3329 [peroxisome] → (15Z)-tetracosenoyl-CoA [peroxisome] + acetyl-CoA [peroxisome]
   Genes: ACAA1

9. (arm)
   (15Z)-tetracosenoyl-CoA + O2 → pmet_HMR_3330  (peroxisome)
   Genes: ACOX3 or ACOX1

10. (No1)
   12.8601 prot_O15254 [extracellular] + pmet_HMR_3330 [peroxisome] → H2O2 [peroxisome] + trans,cis-2,15-tetracosadienoyl-CoA [peroxisome]
   Genes: ACOX3

11. (arm)
   H2O + trans,cis-2,15-tetracosadienoyl-CoA → pmet_HMR_3331  (peroxisome)
   Genes: HADHA or EHHADH or ECI1 or ECI2

12. (No1)
   2.3837e-06 prot_P40939 [extracellular] + pmet_HMR_3331 [peroxisome] → 3(S)-hydroxy-cis-15-tetracosaenoyl-CoA [peroxisome]
   Genes: HADHA

13. (arm)
   3(S)-hydroxy-cis-15-tetracosaenoyl-CoA + NAD+ → pmet_HMR_3332  (peroxisome)
   Genes: ACAA1 or EHHADH or HSD17B4

14. (No1)
   1.8769e-05 prot_P09110 [extracellular] + pmet_HMR_3332 [peroxisome] → 3-oxo-cis-15-tetracosaenoyl-CoA [peroxisome] + H+ [peroxisome] + NADH [peroxisome]
   Genes: ACAA1

15. (arm)
   3-oxo-cis-15-tetracosaenoyl-CoA + CoA → pmet_HMR_3333  (peroxisome)
   Genes: ACAA1 or MYO5B

16. (No1)
   1.8769e-05 prot_P09110 [extracellular] + pmet_HMR_3333 [peroxisome] → (13Z)-docosenoyl-CoA [peroxisome] + acetyl-CoA [peroxisome]
   Genes: ACAA1

17. (arm)
   (13Z)-docosenoyl-CoA + O2 → pmet_HMR_3334  (peroxisome)
   Genes: ACOX3 or ACOX1

18. (No1)
   12.8601 prot_O15254 [extracellular] + pmet_HMR_3334 [peroxisome] → H2O2 [peroxisome] + trans,cis-2,13-docosadienoyl-CoA [peroxisome]
   Genes: ACOX3

19. (arm)
   H2O + trans,cis-2,13-docosadienoyl-CoA → pmet_HMR_3335  (peroxisome)
   Genes: HADHA or EHHADH or ECI1 or ECI2

20. (No1)
   2.3837e-06 prot_P40939 [extracellular] + pmet_HMR_3335 [peroxisome] → 3(S)-hydroxy-13-cis-docosenoyl-CoA [peroxisome]
   Genes: HADHA

21. (arm)
   3(S)-hydroxy-13-cis-docosenoyl-CoA + NAD+ → pmet_HMR_3336  (peroxisome)
   Genes: ACAA1 or EHHADH or HSD17B4

22. (No1)
   1.8769e-05 prot_P09110 [extracellular] + pmet_HMR_3336 [peroxisome] → 3-oxo-13cis-docosenoyl-CoA [peroxisome] + H+ [peroxisome] + NADH [peroxisome]
   Genes: ACAA1

23. (arm)
   3-oxo-13cis-docosenoyl-CoA + CoA → pmet_HMR_3337  (peroxisome)
   Genes: ACAA1 or MYO5B

24. (No1)
   1.8769e-05 prot_P09110 [extracellular] + pmet_HMR_3337 [peroxisome] → (11Z)-eicosenoyl-CoA [peroxisome] + acetyl-CoA [peroxisome]
   Genes: ACAA1

25. (arm)
   (11Z)-eicosenoyl-CoA + O2 → pmet_HMR_3338  (peroxisome)
   Genes: ACOX3 or ACOX1

26. (No1)
   12.8601 prot_O15254 [extracellular] + pmet_HMR_3338 [peroxisome] → H2O2 [peroxisome] + trans,cis-2,11-eicosadienoyl-CoA [peroxisome]
   Genes: ACOX3

27. (arm)
   H2O + trans,cis-2,11-eicosadienoyl-CoA → pmet_HMR_3339  (peroxisome)
   Genes: HADHA or EHHADH or ECI1 or ECI2

28. (No1)
   2.3837e-06 prot_P40939 [extracellular] + pmet_HMR_3339 [peroxisome] → 3(S)-hydroxy-11-cis-eicosenoyl-CoA [peroxisome]
   Genes: HADHA

29. (arm)
   3(S)-hydroxy-11-cis-eicosenoyl-CoA + NAD+ → pmet_HMR_3340  (peroxisome)
   Genes: ACAA1 or EHHADH or HSD17B4

30. (No1)
   1.8769e-05 prot_P09110 [extracellular] + pmet_HMR_3340 [peroxisome] → 3-oxo-11-cis-eicosenoyl-CoA [peroxisome] + H+ [peroxisome] + NADH [peroxisome]
   Genes: ACAA1

31. (arm)
   3-oxo-11-cis-eicosenoyl-CoA + CoA → pmet_HMR_3341  (peroxisome)
   Genes: ACAA1 or MYO5B

32. (No1)
   1.8769e-05 prot_P09110 [extracellular] + pmet_HMR_3341 [peroxisome] → acetyl-CoA [peroxisome] + oleoyl-CoA [peroxisome]
   Genes: ACAA1

33. (arm)
   O2 + oleoyl-CoA → pmet_HMR_3342  (peroxisome)
   Genes: ACOX3 or ACOX1

34. (No1)
   12.8601 prot_O15254 [extracellular] + pmet_HMR_3342 [peroxisome] → H2O2 [peroxisome] + trans,cis-octadeca-2,9-dienoyl-CoA [peroxisome]
   Genes: ACOX3

35. (arm)
   H2O + trans,cis-octadeca-2,9-dienoyl-CoA → pmet_HMR_3343  (peroxisome)
   Genes: HADHA or EHHADH or ECI1 or ECI2

36. (No1)
   2.3837e-06 prot_P40939 [extracellular] + pmet_HMR_3343 [peroxisome] → (S)-3-hydroxyoleyleoyl-CoA [peroxisome]
   Genes: HADHA

37. (arm)
   (S)-3-hydroxyoleyleoyl-CoA + NAD+ → pmet_HMR_3344  (peroxisome)
   Genes: ACAA1 or EHHADH or HSD17B4

38. (No1)
   1.8769e-05 prot_P09110 [extracellular] + pmet_HMR_3344 [peroxisome] → 3-oxooleoyl-CoA [peroxisome] + H+ [peroxisome] + NADH [peroxisome]
   Genes: ACAA1

39. (arm)
   3-oxooleoyl-CoA + CoA → pmet_HMR_3345  (peroxisome)
   Genes: ACAA1 or MYO5B

40. (No1)
   1.8769e-05 prot_P09110 [extracellular] + pmet_HMR_3345 [peroxisome] → 7-hexadecenoyl-CoA [peroxisome] + acetyl-CoA [peroxisome]
   Genes: ACAA1

41. (arm)
   7-hexadecenoyl-CoA + O2 → pmet_HMR_3346  (peroxisome)
   Genes: ACOX3 or ACOX1

42. (No1)
   12.8601 prot_O15254 [extracellular] + pmet_HMR_3346 [peroxisome] → H2O2 [peroxisome] + trans,cis-hexadeca-2,7-dienoyl-CoA [peroxisome]
   Genes: ACOX3

43. (arm)
   H2O + trans,cis-hexadeca-2,7-dienoyl-CoA → pmet_HMR_3347  (peroxisome)
   Genes: HADHA or EHHADH or ECI1 or ECI2

44. (No1)
   2.3837e-06 prot_P40939 [extracellular] + pmet_HMR_3347 [peroxisome] → (S)-3-hydroxy-7-hexadecenoyl-CoA [peroxisome]
   Genes: HADHA

45. (arm)
   (S)-3-hydroxy-7-hexadecenoyl-CoA + NAD+ → pmet_HMR_3348  (peroxisome)
   Genes: ACAA1 or EHHADH or HSD17B4

46. (No1)
   1.8769e-05 prot_P09110 [extracellular] + pmet_HMR_3348 [peroxisome] → 3-oxo-7-hexadecenoyl-CoA [peroxisome] + H+ [peroxisome] + NADH [peroxisome]
   Genes: ACAA1

47. (arm)
   3-oxo-7-hexadecenoyl-CoA + CoA → pmet_HMR_3349  (peroxisome)
   Genes: ACAA1 or MYO5B

48. (No1)
   1.8769e-05 prot_P09110 [extracellular] + pmet_HMR_3349 [peroxisome] → 5-tetradecenoyl-CoA [peroxisome] + acetyl-CoA [peroxisome]
   Genes: ACAA1

49. (arm)
   5-tetradecenoyl-CoA + O2 → pmet_HMR_3350  (peroxisome)
   Genes: ACOX3 or ACOX1

50. (No1)
   12.8601 prot_O15254 [extracellular] + pmet_HMR_3350 [peroxisome] → H2O2 [peroxisome] + trans,cis-myristo-2,5-dienoyl-CoA [peroxisome]
   Genes: ACOX3

51. (arm)
   H2O + trans,cis-myristo-2,5-dienoyl-CoA → pmet_HMR_3351  (peroxisome)
   Genes: HADHA or EHHADH or ECI1 or ECI2

52. (No1)
   2.3837e-06 prot_P40939 [extracellular] + pmet_HMR_3351 [peroxisome] → cis-(3S)-hydroxytetradec-5-enoyl-CoA [peroxisome]
   Genes: HADHA

53. (arm)
   cis-(3S)-hydroxytetradec-5-enoyl-CoA + NAD+ → pmet_HMR_3352  (peroxisome)
   Genes: ACAA1 or EHHADH or HSD17B4

54. (No1)
   1.8769e-05 prot_P09110 [extracellular] + pmet_HMR_3352 [peroxisome] → 3-oxomyrist-5-enoyl-CoA [peroxisome] + H+ [peroxisome] + NADH [peroxisome]
   Genes: ACAA1

55. (arm)
   3-oxomyrist-5-enoyl-CoA + CoA → pmet_HMR_3353  (peroxisome)
   Genes: ACAA1 or MYO5B

56. (No1)
   1.8769e-05 prot_P09110 [extracellular] + pmet_HMR_3353 [peroxisome] → (3Z)-dodecenoyl-CoA [peroxisome] + acetyl-CoA [peroxisome]
   Genes: ACAA1

57. (reversible) (arm)
   (3Z)-dodecenoyl-CoA → pmet_HMR_3355_REV  (peroxisome)
   Genes: HADHA or EHHADH or ECI1 or ECI2

58. (reversible) (No1)
   2.3837e-06 prot_P40939 [extracellular] + pmet_HMR_3355_REV [peroxisome] → (2E)-dodecenoyl-CoA [peroxisome]
   Genes: HADHA

59. (arm)
   (2E)-dodecenoyl-CoA → pmet_HMR_3355  (peroxisome)
   Genes: HADHA or EHHADH or ECI1 or ECI2

60. (No1)
   2.3837e-06 prot_P40939 [extracellular] + pmet_HMR_3355 [peroxisome] → (3Z)-dodecenoyl-CoA [peroxisome]
   Genes: HADHA

61. (No2)
   1.5288e-07 prot_Q08426 [extracellular] + pmet_HMR_3355 [peroxisome] → (3Z)-dodecenoyl-CoA [peroxisome]
   Genes: EHHADH

62. (No3)
   1.0175e-05 prot_P42126 [extracellular] + pmet_HMR_3355 [peroxisome] → (3Z)-dodecenoyl-CoA [peroxisome]
   Genes: ECI1

63. (No4)
   1.0175e-05 prot_O75521 [extracellular] + pmet_HMR_3355 [peroxisome] → (3Z)-dodecenoyl-CoA [peroxisome]
   Genes: ECI2

64. (arm)
   (2E)-dodecenoyl-CoA → pmet_HMR_3375  (peroxisome)
   Genes: HADHA or EHHADH or ECI1 or ECI2

65. (No1)
   2.3837e-06 prot_P40939 [extracellular] + pmet_HMR_3375 [peroxisome] → (5Z)-dodecenoyl-CoA [peroxisome]
   Genes: HADHA

66. (reversible) (arm)
   (5Z)-dodecenoyl-CoA → pmet_HMR_3375_REV  (peroxisome)
   Genes: HADHA or EHHADH or ECI1 or ECI2

67. (reversible) (No1)
   2.3837e-06 prot_P40939 [extracellular] + pmet_HMR_3375_REV [peroxisome] → (2E)-dodecenoyl-CoA [peroxisome]
   Genes: HADHA

68. (reversible) (No2)
   1.5288e-07 prot_Q08426 [extracellular] + pmet_HMR_3375_REV [peroxisome] → (2E)-dodecenoyl-CoA [peroxisome]
   Genes: EHHADH

69. (reversible) (No3)
   1.0175e-05 prot_P42126 [extracellular] + pmet_HMR_3375_REV [peroxisome] → (2E)-dodecenoyl-CoA [peroxisome]
   Genes: ECI1

70. (reversible) (No4)
   1.0175e-05 prot_O75521 [extracellular] + pmet_HMR_3375_REV [peroxisome] → (2E)-dodecenoyl-CoA [peroxisome]
   Genes: ECI2

71. (No2)
   1.5288e-07 prot_Q08426 [extracellular] + pmet_HMR_3375 [peroxisome] → (5Z)-dodecenoyl-CoA [peroxisome]
   Genes: EHHADH

72. (No3)
   1.0175e-05 prot_P42126 [extracellular] + pmet_HMR_3375 [peroxisome] → (5Z)-dodecenoyl-CoA [peroxisome]
   Genes: ECI1

73. (No4)
   1.0175e-05 prot_O75521 [extracellular] + pmet_HMR_3375 [peroxisome] → (5Z)-dodecenoyl-CoA [peroxisome]
   Genes: ECI2

74. (reversible) (No2)
   1.5288e-07 prot_Q08426 [extracellular] + pmet_HMR_3355_REV [peroxisome] → (2E)-dodecenoyl-CoA [peroxisome]
   Genes: EHHADH

75. (reversible) (No3)
   1.0175e-05 prot_P42126 [extracellular] + pmet_HMR_3355_REV [peroxisome] → (2E)-dodecenoyl-CoA [peroxisome]
   Genes: ECI1

76. (reversible) (No4)
   1.0175e-05 prot_O75521 [extracellular] + pmet_HMR_3355_REV [peroxisome] → (2E)-dodecenoyl-CoA [peroxisome]
   Genes: ECI2

77. (No2)
   1.8769e-05 prot_Q9ULV0 [extracellular] + pmet_HMR_3353 [peroxisome] → (3Z)-dodecenoyl-CoA [peroxisome] + acetyl-CoA [peroxisome]
   Genes: MYO5B

78. (No2)
   1.5288e-07 prot_Q08426 [extracellular] + pmet_HMR_3352 [peroxisome] → 3-oxomyrist-5-enoyl-CoA [peroxisome] + H+ [peroxisome] + NADH [peroxisome]
   Genes: EHHADH

79. (No3)
   1.4172e-06 prot_P51659 [extracellular] + pmet_HMR_3352 [peroxisome] → 3-oxomyrist-5-enoyl-CoA [peroxisome] + H+ [peroxisome] + NADH [peroxisome]
   Genes: HSD17B4

80. (No2)
   1.5288e-07 prot_Q08426 [extracellular] + pmet_HMR_3351 [peroxisome] → cis-(3S)-hydroxytetradec-5-enoyl-CoA [peroxisome]
   Genes: EHHADH

81. (No3)
   1.0175e-05 prot_P42126 [extracellular] + pmet_HMR_3351 [peroxisome] → cis-(3S)-hydroxytetradec-5-enoyl-CoA [peroxisome]
   Genes: ECI1

82. (No4)
   1.0175e-05 prot_O75521 [extracellular] + pmet_HMR_3351 [peroxisome] → cis-(3S)-hydroxytetradec-5-enoyl-CoA [peroxisome]
   Genes: ECI2

83. (No2)
   12.8601 prot_Q15067 [extracellular] + pmet_HMR_3350 [peroxisome] → H2O2 [peroxisome] + trans,cis-myristo-2,5-dienoyl-CoA [peroxisome]
   Genes: ACOX1

84. (No2)
   1.8769e-05 prot_Q9ULV0 [extracellular] + pmet_HMR_3349 [peroxisome] → 5-tetradecenoyl-CoA [peroxisome] + acetyl-CoA [peroxisome]
   Genes: MYO5B

85. (No2)
   1.5288e-07 prot_Q08426 [extracellular] + pmet_HMR_3348 [peroxisome] → 3-oxo-7-hexadecenoyl-CoA [peroxisome] + H+ [peroxisome] + NADH [peroxisome]
   Genes: EHHADH

86. (No3)
   1.4172e-06 prot_P51659 [extracellular] + pmet_HMR_3348 [peroxisome] → 3-oxo-7-hexadecenoyl-CoA [peroxisome] + H+ [peroxisome] + NADH [peroxisome]
   Genes: HSD17B4

87. (No2)
   1.5288e-07 prot_Q08426 [extracellular] + pmet_HMR_3347 [peroxisome] → (S)-3-hydroxy-7-hexadecenoyl-CoA [peroxisome]
   Genes: EHHADH

88. (No3)
   1.0175e-05 prot_P42126 [extracellular] + pmet_HMR_3347 [peroxisome] → (S)-3-hydroxy-7-hexadecenoyl-CoA [peroxisome]
   Genes: ECI1

89. (No4)
   1.0175e-05 prot_O75521 [extracellular] + pmet_HMR_3347 [peroxisome] → (S)-3-hydroxy-7-hexadecenoyl-CoA [peroxisome]
   Genes: ECI2

90. (No2)
   12.8601 prot_Q15067 [extracellular] + pmet_HMR_3346 [peroxisome] → H2O2 [peroxisome] + trans,cis-hexadeca-2,7-dienoyl-CoA [peroxisome]
   Genes: ACOX1

91. (No2)
   1.8769e-05 prot_Q9ULV0 [extracellular] + pmet_HMR_3345 [peroxisome] → 7-hexadecenoyl-CoA [peroxisome] + acetyl-CoA [peroxisome]
   Genes: MYO5B

92. (No2)
   1.5288e-07 prot_Q08426 [extracellular] + pmet_HMR_3344 [peroxisome] → 3-oxooleoyl-CoA [peroxisome] + H+ [peroxisome] + NADH [peroxisome]
   Genes: EHHADH

93. (No3)
   1.4172e-06 prot_P51659 [extracellular] + pmet_HMR_3344 [peroxisome] → 3-oxooleoyl-CoA [peroxisome] + H+ [peroxisome] + NADH [peroxisome]
   Genes: HSD17B4

94. (No2)
   1.5288e-07 prot_Q08426 [extracellular] + pmet_HMR_3343 [peroxisome] → (S)-3-hydroxyoleyleoyl-CoA [peroxisome]
   Genes: EHHADH

95. (No3)
   1.0175e-05 prot_P42126 [extracellular] + pmet_HMR_3343 [peroxisome] → (S)-3-hydroxyoleyleoyl-CoA [peroxisome]
   Genes: ECI1

96. (No4)
   1.0175e-05 prot_O75521 [extracellular] + pmet_HMR_3343 [peroxisome] → (S)-3-hydroxyoleyleoyl-CoA [peroxisome]
   Genes: ECI2

97. (No2)
   12.8601 prot_Q15067 [extracellular] + pmet_HMR_3342 [peroxisome] → H2O2 [peroxisome] + trans,cis-octadeca-2,9-dienoyl-CoA [peroxisome]
   Genes: ACOX1

98. (No2)
   1.8769e-05 prot_Q9ULV0 [extracellular] + pmet_HMR_3341 [peroxisome] → acetyl-CoA [peroxisome] + oleoyl-CoA [peroxisome]
   Genes: MYO5B

99. (No2)
   1.5288e-07 prot_Q08426 [extracellular] + pmet_HMR_3340 [peroxisome] → 3-oxo-11-cis-eicosenoyl-CoA [peroxisome] + H+ [peroxisome] + NADH [peroxisome]
   Genes: EHHADH

100. (No3)
   1.4172e-06 prot_P51659 [extracellular] + pmet_HMR_3340 [peroxisome] → 3-oxo-11-cis-eicosenoyl-CoA [peroxisome] + H+ [peroxisome] + NADH [peroxisome]
   Genes: HSD17B4

101. (No2)
   1.5288e-07 prot_Q08426 [extracellular] + pmet_HMR_3339 [peroxisome] → 3(S)-hydroxy-11-cis-eicosenoyl-CoA [peroxisome]
   Genes: EHHADH

102. (No3)
   1.0175e-05 prot_P42126 [extracellular] + pmet_HMR_3339 [peroxisome] → 3(S)-hydroxy-11-cis-eicosenoyl-CoA [peroxisome]
   Genes: ECI1

103. (No4)
   1.0175e-05 prot_O75521 [extracellular] + pmet_HMR_3339 [peroxisome] → 3(S)-hydroxy-11-cis-eicosenoyl-CoA [peroxisome]
   Genes: ECI2

104. (No2)
   12.8601 prot_Q15067 [extracellular] + pmet_HMR_3338 [peroxisome] → H2O2 [peroxisome] + trans,cis-2,11-eicosadienoyl-CoA [peroxisome]
   Genes: ACOX1

105. (No2)
   1.8769e-05 prot_Q9ULV0 [extracellular] + pmet_HMR_3337 [peroxisome] → (11Z)-eicosenoyl-CoA [peroxisome] + acetyl-CoA [peroxisome]
   Genes: MYO5B

106. (No2)
   1.5288e-07 prot_Q08426 [extracellular] + pmet_HMR_3336 [peroxisome] → 3-oxo-13cis-docosenoyl-CoA [peroxisome] + H+ [peroxisome] + NADH [peroxisome]
   Genes: EHHADH

107. (No3)
   1.4172e-06 prot_P51659 [extracellular] + pmet_HMR_3336 [peroxisome] → 3-oxo-13cis-docosenoyl-CoA [peroxisome] + H+ [peroxisome] + NADH [peroxisome]
   Genes: HSD17B4

108. (No2)
   1.5288e-07 prot_Q08426 [extracellular] + pmet_HMR_3335 [peroxisome] → 3(S)-hydroxy-13-cis-docosenoyl-CoA [peroxisome]
   Genes: EHHADH

109. (No3)
   1.0175e-05 prot_P42126 [extracellular] + pmet_HMR_3335 [peroxisome] → 3(S)-hydroxy-13-cis-docosenoyl-CoA [peroxisome]
   Genes: ECI1

110. (No4)
   1.0175e-05 prot_O75521 [extracellular] + pmet_HMR_3335 [peroxisome] → 3(S)-hydroxy-13-cis-docosenoyl-CoA [peroxisome]
   Genes: ECI2

111. (No2)
   12.8601 prot_Q15067 [extracellular] + pmet_HMR_3334 [peroxisome] → H2O2 [peroxisome] + trans,cis-2,13-docosadienoyl-CoA [peroxisome]
   Genes: ACOX1

112. (No2)
   1.8769e-05 prot_Q9ULV0 [extracellular] + pmet_HMR_3333 [peroxisome] → (13Z)-docosenoyl-CoA [peroxisome] + acetyl-CoA [peroxisome]
   Genes: MYO5B

113. (No2)
   1.5288e-07 prot_Q08426 [extracellular] + pmet_HMR_3332 [peroxisome] → 3-oxo-cis-15-tetracosaenoyl-CoA [peroxisome] + H+ [peroxisome] + NADH [peroxisome]
   Genes: EHHADH

114. (No3)
   1.4172e-06 prot_P51659 [extracellular] + pmet_HMR_3332 [peroxisome] → 3-oxo-cis-15-tetracosaenoyl-CoA [peroxisome] + H+ [peroxisome] + NADH [peroxisome]
   Genes: HSD17B4

115. (No2)
   1.5288e-07 prot_Q08426 [extracellular] + pmet_HMR_3331 [peroxisome] → 3(S)-hydroxy-cis-15-tetracosaenoyl-CoA [peroxisome]
   Genes: EHHADH

116. (No3)
   1.0175e-05 prot_P42126 [extracellular] + pmet_HMR_3331 [peroxisome] → 3(S)-hydroxy-cis-15-tetracosaenoyl-CoA [peroxisome]
   Genes: ECI1

117. (No4)
   1.0175e-05 prot_O75521 [extracellular] + pmet_HMR_3331 [peroxisome] → 3(S)-hydroxy-cis-15-tetracosaenoyl-CoA [peroxisome]
   Genes: ECI2

118. (No2)
   12.8601 prot_Q15067 [extracellular] + pmet_HMR_3330 [peroxisome] → H2O2 [peroxisome] + trans,cis-2,15-tetracosadienoyl-CoA [peroxisome]
   Genes: ACOX1

119. (No2)
   1.8769e-05 prot_Q9ULV0 [extracellular] + pmet_HMR_3329 [peroxisome] → (15Z)-tetracosenoyl-CoA [peroxisome] + acetyl-CoA [peroxisome]
   Genes: MYO5B

120. (No2)
   1.5288e-07 prot_Q08426 [extracellular] + pmet_HMR_3328 [peroxisome] → 3-oxo-hexacosenoyl-CoA [peroxisome] + H+ [peroxisome] + NADH [peroxisome]
   Genes: EHHADH

121. (No3)
   1.4172e-06 prot_P51659 [extracellular] + pmet_HMR_3328 [peroxisome] → 3-oxo-hexacosenoyl-CoA [peroxisome] + H+ [peroxisome] + NADH [peroxisome]
   Genes: HSD17B4

122. (No2)
   1.5288e-07 prot_Q08426 [extracellular] + pmet_HMR_3327 [peroxisome] → 3(S)-hydroxy-hexacosenoyl-CoA [peroxisome]
   Genes: EHHADH

123. (No3)
   1.0175e-05 prot_P42126 [extracellular] + pmet_HMR_3327 [peroxisome] → 3(S)-hydroxy-hexacosenoyl-CoA [peroxisome]
   Genes: ECI1

124. (No4)
   1.0175e-05 prot_O75521 [extracellular] + pmet_HMR_3327 [peroxisome] → 3(S)-hydroxy-hexacosenoyl-CoA [peroxisome]
   Genes: ECI2

125. (No2)
   12.8601 prot_Q15067 [extracellular] + pmet_HMR_3326 [peroxisome] → H2O2 [peroxisome] + trans,cis-2,17-hexacosadienoyl-CoA [peroxisome]
   Genes: ACOX1

126. (arm)
   O2 + palmitoleoyl-CoA → pmet_HMR_3364  (peroxisome)
   Genes: ACOX3 or ACOX1

127. (No1)
   12.8601 prot_O15254 [extracellular] + pmet_HMR_3364 [peroxisome] → H2O2 [peroxisome] + trans,cis-hexadeca-2,9-dienoyl-CoA [peroxisome]
   Genes: ACOX3

128. (arm)
   H2O + trans,cis-hexadeca-2,9-dienoyl-CoA → pmet_HMR_3365  (peroxisome)
   Genes: HADHA or EHHADH or ECI1 or ECI2

129. (No1)
   2.3837e-06 prot_P40939 [extracellular] + pmet_HMR_3365 [peroxisome] → (S)-3-hydroxypalmitoleoyl-CoA [peroxisome]
   Genes: HADHA

130. (arm)
   (S)-3-hydroxypalmitoleoyl-CoA + NAD+ → pmet_HMR_3367  (peroxisome)
   Genes: ACAA1 or EHHADH or HSD17B4

131. (No1)
   1.8769e-05 prot_P09110 [extracellular] + pmet_HMR_3367 [peroxisome] → 3-oxopalmitoleoyl-CoA [peroxisome] + H+ [peroxisome] + NADH [peroxisome]
   Genes: ACAA1

132. (arm)
   3-oxopalmitoleoyl-CoA + CoA → pmet_HMR_3368  (peroxisome)
   Genes: ACAA1 or MYO5B

133. (No1)
   1.8769e-05 prot_P09110 [extracellular] + pmet_HMR_3368 [peroxisome] → (7Z)-tetradecenoyl-CoA [peroxisome] + acetyl-CoA [peroxisome]
   Genes: ACAA1

134. (arm)
   (7Z)-tetradecenoyl-CoA + O2 → pmet_HMR_3369  (peroxisome)
   Genes: ACOX3 or ACOX1

135. (No1)
   12.8601 prot_O15254 [extracellular] + pmet_HMR_3369 [peroxisome] → H2O2 [peroxisome] + trans,cis-myristo-2,7-dienoyl-CoA [peroxisome]
   Genes: ACOX3

136. (arm)
   H2O + trans,cis-myristo-2,7-dienoyl-CoA → pmet_HMR_3370  (peroxisome)
   Genes: HADHA or EHHADH or ECI1 or ECI2

137. (No1)
   2.3837e-06 prot_P40939 [extracellular] + pmet_HMR_3370 [peroxisome] → cis-(3S)-hydroxytetradec-7-enoyl-CoA [peroxisome]
   Genes: HADHA

138. (arm)
   cis-(3S)-hydroxytetradec-7-enoyl-CoA + NAD+ → pmet_HMR_3372  (peroxisome)
   Genes: ACAA1 or EHHADH or HSD17B4

139. (No1)
   1.8769e-05 prot_P09110 [extracellular] + pmet_HMR_3372 [peroxisome] → 3-oxomyrist-7-enoyl-CoA [peroxisome] + H+ [peroxisome] + NADH [peroxisome]
   Genes: ACAA1

140. (arm)
   3-oxomyrist-7-enoyl-CoA + CoA → pmet_HMR_3373  (peroxisome)
   Genes: ACAA1 or MYO5B

141. (No1)
   1.8769e-05 prot_P09110 [extracellular] + pmet_HMR_3373 [peroxisome] → (5Z)-dodecenoyl-CoA [peroxisome] + acetyl-CoA [peroxisome]
   Genes: ACAA1

142. (No2)
   1.8769e-05 prot_Q9ULV0 [extracellular] + pmet_HMR_3373 [peroxisome] → (5Z)-dodecenoyl-CoA [peroxisome] + acetyl-CoA [peroxisome]
   Genes: MYO5B

143. (No2)
   1.5288e-07 prot_Q08426 [extracellular] + pmet_HMR_3372 [peroxisome] → 3-oxomyrist-7-enoyl-CoA [peroxisome] + H+ [peroxisome] + NADH [peroxisome]
   Genes: EHHADH

144. (No3)
   1.4172e-06 prot_P51659 [extracellular] + pmet_HMR_3372 [peroxisome] → 3-oxomyrist-7-enoyl-CoA [peroxisome] + H+ [peroxisome] + NADH [peroxisome]
   Genes: HSD17B4

145. (No2)
   1.5288e-07 prot_Q08426 [extracellular] + pmet_HMR_3370 [peroxisome] → cis-(3S)-hydroxytetradec-7-enoyl-CoA [peroxisome]
   Genes: EHHADH

146. (No3)
   1.0175e-05 prot_P42126 [extracellular] + pmet_HMR_3370 [peroxisome] → cis-(3S)-hydroxytetradec-7-enoyl-CoA [peroxisome]
   Genes: ECI1

147. (No4)
   1.0175e-05 prot_O75521 [extracellular] + pmet_HMR_3370 [peroxisome] → cis-(3S)-hydroxytetradec-7-enoyl-CoA [peroxisome]
   Genes: ECI2

148. (No2)
   12.8601 prot_Q15067 [extracellular] + pmet_HMR_3369 [peroxisome] → H2O2 [peroxisome] + trans,cis-myristo-2,7-dienoyl-CoA [peroxisome]
   Genes: ACOX1

149. (No2)
   1.8769e-05 prot_Q9ULV0 [extracellular] + pmet_HMR_3368 [peroxisome] → (7Z)-tetradecenoyl-CoA [peroxisome] + acetyl-CoA [peroxisome]
   Genes: MYO5B

150. (No2)
   1.5288e-07 prot_Q08426 [extracellular] + pmet_HMR_3367 [peroxisome] → 3-oxopalmitoleoyl-CoA [peroxisome] + H+ [peroxisome] + NADH [peroxisome]
   Genes: EHHADH

151. (No3)
   1.4172e-06 prot_P51659 [extracellular] + pmet_HMR_3367 [peroxisome] → 3-oxopalmitoleoyl-CoA [peroxisome] + H+ [peroxisome] + NADH [peroxisome]
   Genes: HSD17B4

152. (No2)
   1.5288e-07 prot_Q08426 [extracellular] + pmet_HMR_3365 [peroxisome] → (S)-3-hydroxypalmitoleoyl-CoA [peroxisome]
   Genes: EHHADH

153. (No3)
   1.0175e-05 prot_P42126 [extracellular] + pmet_HMR_3365 [peroxisome] → (S)-3-hydroxypalmitoleoyl-CoA [peroxisome]
   Genes: ECI1

154. (No4)
   1.0175e-05 prot_O75521 [extracellular] + pmet_HMR_3365 [peroxisome] → (S)-3-hydroxypalmitoleoyl-CoA [peroxisome]
   Genes: ECI2

155. (No2)
   12.8601 prot_Q15067 [extracellular] + pmet_HMR_3364 [peroxisome] → H2O2 [peroxisome] + trans,cis-hexadeca-2,9-dienoyl-CoA [peroxisome]
   Genes: ACOX1

Subsystem: Beta oxidation of unsaturated fatty acids (n-9) (peroxisomal)